Pathway: Vancomycin resistance - Polynucleobacter sp. KF022
KEGG pathway polk01502
Organism: Polynucleobacter sp. KF022 (Prokaryotes > Bacteria > Betaproteobacteria > Polynucleobacter)
Derived from the reference map by orthology, which does not show that the pathway is active here.
Only part of this genome's gene assignments is listed here.
Class: Human Diseases > Drug resistance: antimicrobial

Genes:
  mraY (PKF022_01660): phospho-N-acetylmuramoyl-pentapeptide-transferase [K01000; EC 2.7.8.13]
  ddl (PKF022_01710): D-alanine-D-alanine ligase [K01921; EC 6.3.2.4]
  murF (PKF022_01650): UDP-N-acetylmuramoyl-tripeptide--D-alanyl-D-alanine ligase [K01929; EC 6.3.2.10]
  murG (PKF022_01690): UDP-N-acetylglucosamine--N-acetylmuramyl-(pentapeptide) pyrophosphoryl-undecaprenol N-acetylglucosamine transferase [K02563; EC 2.4.1.227]
